Diaphorobacter-nitroreducens (paromita98/RECONSTRUCTION-OF-GENOME-SCALE-METABOLIC-MODEL): sucrose biosynthesis III
Organism: Diaphorobacter nitroreducens
4 reactions and 1 gene.

reaction | equation | compartment | EC | gene rule | PMID
D-glucose-6-phosphate aldose-ketose-isomerase | D-glucose-6-phosphate ⇌ D-fructose-6-phosphate | cytosol | 5.3.1.9 | NZ_CP016278_1_2470790_2469285 | -
beta-D-Glucose 6-phosphate ketol-isomerase | beta-D-Glucose 6-phosphate ⇌ D-fructose-6-phosphate | cytosol | 5.3.1.9 | NZ_CP016278_1_2470790_2469285 | -
alpha-D-Glucose 6-phosphate ketol-isomerase | D-glucose-6-phosphate ⇌ beta-D-Glucose 6-phosphate | cytosol | 5.3.1.9 | NZ_CP016278_1_2470790_2469285 | -
alpha-D-Glucose 6-phosphate ketol-isomerase | 6-O-phosphonato-alpha-D-glucopyranose ⇌ 6-O-phosphonato-beta-D-fructofuranose | cytosol | 5.3.1.9 | NZ_CP016278_1_2470790_2469285 | -